One subsystem of EMBL GEMs Prevotella micans DSM 21469 JCM 16134, a genome-scale metabolic model of Prevotella micans DSM 21469 JCM 16134: 5 reactions and 2 genes.
The model file names no subsystems; reactions are grouped by the subsystem or pathway that their identifiers have in BiGG, VMH, KEGG or MetaCyc, so a group may be only a fragment of its pathway.

1. Ribose-5-phosphate isomerase, EC 5.3.1.6
   Alpha-D-Ribose 5-phosphate <-> D-Ribulose 5-phosphate  (cytosol)
   Genes: WP_006951774.1

2. Ribulose 5-phosphate 3-epimerase, EC 5.1.3.1
   D-Ribulose 5-phosphate <-> D-Xylulose 5-phosphate  (cytosol)

3. Transketolase, EC 2.2.1.1
   D-Erythrose 4-phosphate + D-Xylulose 5-phosphate <-> D-Fructose 6-phosphate + Glyceraldehyde 3-phosphate  (cytosol)

4. Phosphofructokinase (s7p), EC 2.7.1.11
   ATP + Sedoheptulose 7-phosphate -> ADP + H+ + Sedoheptulose 1,7-bisphosphate  (cytosol)
   Genes: WP_006952942.1

5. Sedoheptulose-bisphosphatase, EC 3.1.3.37
   H2O + Sedoheptulose 1,7-bisphosphate -> Phosphate + Sedoheptulose 7-phosphate  (cytosol)

Genes: WP_006952942.1, WP_006951774.1

Subsystem: Pentose phosphate pathway